One subsystem of 1531429.0 (lanl/friendlyNets), a genome-scale metabolic model of Berryella intestinalis: 14 reactions and 10 genes.
The model file names no subsystems; reactions are grouped by the subsystem or pathway that their identifiers have in BiGG, VMH, KEGG or MetaCyc, so a group may be only a fragment of its pathway.

- Dihydrobiopterin + NADH + H+ <-> Tetrahydrobiopterin + NAD in the cytosol. 5,6,7,8-tetrahydrobiopterin:NAD+ oxidoreductase (EC 1.5.1.34, 1.6.99.7), encoded by AJC12085.1.
- NADPH + H+ + Dihydrobiopterin <-> NADP + Tetrahydrobiopterin in the cytosol. 5,6,7,8-tetrahydrobiopterin:NADP+ oxidoreductase (EC 1.5.1.34), encoded by AJC12085.1.
- L-Glutamine + Chorismate <-> L-Glutamate + ADC in the cytosol. chorismate:L-glutamine aminotransferase (EC 2.6.1.85), encoded by AJC12097.1 or AJC12096.1.
- ATP + L-Glutamate + Dihydropteroate -> Dihydrofolate + ADP + Phosphate + H+ in the cytosol. 7,8-dihydropteroate:L-glutamate ligase (ADP-forming) (EC 6.3.2.12, 6.3.2.17), encoded by AJC12450.1 and AJC12450.1.
- ATP + L-Glutamate + Tetrahydrofolate -> THF-L-glutamate + ADP + Phosphate + H+ in the cytosol. Tetrahydrofolate:L-glutamate gamma-ligase (ADP-forming) (EC 6.3.2.17), encoded by AJC12450.1.
- ADC -> Pyruvate + H+ + ABEE in the cytosol. 4-amino-4-deoxychorismate pyruvate-lyase (EC 4.1.3.38), encoded by AJC12098.1.
- ABEE + 2-Amino-4-hydroxy-6-hydroxymethyl-7-8-dihydropteridinediphosphate -> PPi + H+ + Dihydropteroate in the cytosol. 2-amino-4-hydroxy-6-hydroxymethyl-7,8-dihydropteridine-diphosphate:4-aminobenzoate 2-amino-4-hydroxydihydropteridine-6-methenyltransferase (EC 2.5.1.15), encoded by AJC12406.1.
- 6-hydroxymethyl dihydropterin + ABEE <-> H2O + Dihydropteroate in the cytosol. 2-amino-4-hydroxy-6-hydroxymethyl-7,8-dihydropteridine:4-aminobenzoate 2-amino-4-hydroxydihydropteridine-6-methenyltransferase (EC 2.5.1.15), encoded by AJC12406.1.
- H2O + GTP -> Formamidopyrimidine nucleoside triphosphate in the cytosol. GTP 8,9-hydrolase (EC 3.5.4.16), encoded by AJC11371.1.
- Formamidopyrimidine nucleoside triphosphate + H2O <-> Formate + 2,5-Diaminopyrimidine nucleoside triphosphate + H+ in the cytosol. formamidopyrimidine nucleoside triphosphate amidohydrolase (EC 3.5.4.16), encoded by AJC11371.1.
- 2,5-Diaminopyrimidine nucleoside triphosphate <-> 2,5-Diamino-6-(5'-triphosphoryl-3',4'-trihydroxy-2'-oxopentyl)- amino-4-oxopyrimidine in the cytosol. 2,5-Diaminopyrimidine nucleoside triphosphate mutase (EC 3.5.4.16), encoded by AJC11371.1.
- 2,5-Diamino-6-(5'-triphosphoryl-3',4'-trihydroxy-2'-oxopentyl)- amino-4-oxopyrimidine -> 7,8-Dihydroneopterin 3'-triphosphate + H2O in the cytosol. 2-Amino-4-hydroxy-6-(erythro-1,2,3-trihydroxypropyl) dihydropteridine triphosphate hydrolase (EC 3.5.4.16), encoded by AJC11829.1 or AJC11371.1.
- 3 H2O + 7,8-Dihydroneopterin 3'-triphosphate -> Dihydroneopterin + 3 Phosphate + 3 H+ in the cytosol. 2-Amino-4-hydroxy-6-(erythro-1,2,3-trihydroxypropyl) dihydropteridine triphosphate phosphohydrolase (alkaline optimum) (EC 3.1.3.1), encoded by AJC11581.1.
- Base Q + 2 NADP <-> 7-Cyano-7-deazaguanine + 2 NADPH + 3 H+ in the cytosol. 7-aminomethyl-7-carbaguanine:NADP+ oxidoreductase (EC 1.7.1.13), encoded by AJC12571.1.

Subsystem: Folate biosynthesis